KBase model GCF_001553935.1: Glycerophospholipid metabolism
Organism: Actinomyces oris
73 reactions and 16 genes.
The model file names no subsystems; reactions are grouped by the subsystem or pathway that their identifiers have in BiGG, VMH, KEGG or MetaCyc, so a group may be only a fragment of its pathway.

reaction | equation | compartment | EC | gene rule | PMID
Lysophospholipase L1 (2-acylglycerophosphoethanolamine, n-C16:1) (periplasm) | H2O + 1-Acyl-sn-glycero-3-phosphoethanolamine hexadec-9-enoyl <=> H+ + Glycerophosphoethanolamine + hexadecenoate | cytosol | 3.1.1.5 | AXE84_RS06930 and AXE84_RS04255 and AXE84_RS07095 | -
Lysophospholipase L2 (2-acylglycerophosphoethanolamine, n-C12:0) | H2O + 2-Acyl-sn-glycero-3-phosphoethanolamine dodecanoyl <=> H+ + Glycerophosphoethanolamine + ddca | cytosol | 3.1.1.5 | AXE84_RS06930 and AXE84_RS04255 and AXE84_RS07095 | -
Lysophospholipase L1 (2-acylglycerophosphoethanolamine, n-C18:1) (periplasm) | H2O + L-2-Lysophosphatidylethanolamine <=> H+ + Glycerophosphoethanolamine + octadecenoate | cytosol | 3.1.1.5 | AXE84_RS06930 and AXE84_RS04255 and AXE84_RS07095 | -
Lysophospholipase L2 (2-acylglycerophosphoethanolamine, n-C16:0) | H2O + 2-Acyl-sn-glycero-3-phosphoethanolamine (n-C16:0) <=> H+ + Palmitate + Glycerophosphoethanolamine | cytosol | 3.1.1.5 | AXE84_RS06930 and AXE84_RS04255 and AXE84_RS07095 | -
Lysophospholipase L1 (2-acylglycerophosphotidate, n-C16:0) (periplasm) | H2O + 1-hexadecanoyl-sn-glycerol 3-phosphate <=> 2 H+ + Glycerol-3-phosphate + Palmitate | cytosol | 3.1.1.5 | AXE84_RS06930 and AXE84_RS04255 and AXE84_RS07095 | -
Lysophospholipase L2 (2-acylglycerophosphotidate, n-C12:0) | H2O + 2-dodecanoyl-sn-glycerol 3-phosphate <=> 2 H+ + Glycerol-3-phosphate + ddca | cytosol | 3.1.1.5 | AXE84_RS06930 and AXE84_RS04255 and AXE84_RS07095 | -
Lysophospholipase L1 (2-acylglycerophosphotidate, n-C12:0) (periplasm) | H2O + 1-dodecanoyl-sn-glycerol 3-phosphate <=> H+ + Glycerol-3-phosphate + ddca | cytosol | 3.1.1.5 | AXE84_RS06930 and AXE84_RS04255 and AXE84_RS07095 | -
Lysophospholipase L2 (2-acylglycerophosphotidate, n-C18:1) | H2O + 2-octadec-11-enoyl-sn-glycerol 3-phosphate <=> 2 H+ + Glycerol-3-phosphate + octadecenoate | cytosol | 3.1.1.5 | AXE84_RS06930 and AXE84_RS04255 and AXE84_RS07095 | -
Glycerophosphodiester phosphodiesterase (Glycerophosphoglycerol) | H2O + Glycerophosphoglycerol <=> H+ + Glycerol-3-phosphate + Glycerol | cytosol | 3.1.4.46 | AXE84_RS08315 and AXE84_RS10755 | -
Lysophospholipase L1 (2-acylglycerophosphotidate, n-C18:1) (periplasm) | H2O + 1-octadec-11-enoyl-sn-glycerol 3-phosphate <=> 2 H+ + Glycerol-3-phosphate + octadecenoate | cytosol | 3.1.1.5 | AXE84_RS06930 and AXE84_RS04255 and AXE84_RS07095 | -
sn-Glycerol-3-phosphate:NADP+ 2-oxidoreductase | NADP + Glycerol-3-phosphate <=> NADPH + H+ + Glycerone-phosphate | cytosol | 1.1.1.94 | AXE84_RS00220 | -
sn-Glycerol-3-phosphate:NAD+ 2-oxidoreductase | NAD + Glycerol-3-phosphate <=> NADH + H+ + Glycerone-phosphate | cytosol | 1.1.1.8, 1.1.1.94 | AXE84_RS00220 | -
Phosphatidylglycerol synthase (n-C16:0) | Glycerol-3-phosphate + CDP-1,2-dihexadecanoylglycerol <=> CMP + Phosphatidylglycerophosphate dihexadecanoyl | cytosol | 2.7.8.5 | AXE84_RS00390 and AXE84_RS10555 | -
Phosphatidylglycerol synthase (n-C18:1) | Glycerol-3-phosphate + CDP-1,2-dioctadec-11-enoylglycerol <=> CMP + Phosphatidylglycerophosphate dioctadec-11-enoyl | cytosol | 2.7.8.5 | AXE84_RS00390 and AXE84_RS10555 | -
Lysophospholipase L2 (2-acylglycerophosphotidate, n-C18:0) | H2O + 2-octadecanoyl-sn-glycerol 3-phosphate <=> 2 H+ + Glycerol-3-phosphate + ocdca | cytosol | 3.1.1.5 | AXE84_RS06930 and AXE84_RS04255 and AXE84_RS07095 | -
Lysophospholipase L1 (2-acylglycerophosphotidate, n-C18:0) (periplasm) | H2O + 1-octadecanoyl-sn-glycerol 3-phosphate <=> H+ + Glycerol-3-phosphate + ocdca | cytosol | 3.1.1.5 | AXE84_RS06930 and AXE84_RS04255 and AXE84_RS07095 | -
Lysophospholipase L2 (2-acylglycerophosphotidate, n-C16:1) | H2O + 2-hexadec-9-enoyl-sn-glycerol 3-phosphate <=> 2 H+ + Glycerol-3-phosphate + hexadecenoate | cytosol | 3.1.1.5 | AXE84_RS06930 and AXE84_RS04255 and AXE84_RS07095 | -
Phosphatidylglycerol synthase (n-C18:0) | Glycerol-3-phosphate + CDP-1,2-dioctadecanoylglycerol <=> CMP + Phosphatidylglycerophosphate dioctadecanoyl | cytosol | 2.7.8.5 | AXE84_RS00390 and AXE84_RS10555 | -
Lysophospholipase L2 (2-acylglycerophosphotidate, n-C16:0) | H2O + 2-hexadecanoyl-sn-glycerol 3-phosphate <=> 2 H+ + Glycerol-3-phosphate + Palmitate | cytosol | 3.1.1.5 | AXE84_RS06930 and AXE84_RS04255 and AXE84_RS07095 | -
Phosphatidylglycerol synthase (n-C14:1) | Glycerol-3-phosphate + CDP-1,2-ditetradec-7-enoylglycerol <=> CMP + Phosphatidylglycerophosphate ditetradec-7-enoyl | cytosol | 2.7.8.5 | AXE84_RS00390 and AXE84_RS10555 | -
sn-Glycero-3-phosphoethanolamine glycerophosphohydrolase | H2O + Glycerophosphoethanolamine <=> H+ + Glycerol-3-phosphate + Aminoethanol | cytosol | 3.1.4.2, 3.1.4.46 | AXE84_RS10755 and AXE84_RS08315 | -
CTP:sn-glycerol-3-phosphate cytidylyltransferase | CTP + Glycerol-3-phosphate <=> PPi + CDPglycerol | cytosol | 2.7.7.39 | AXE84_RS00840 and AXE84_RS06385 and AXE84_RS00780 | -
Lysophospholipase L2 (2-acylglycerophosphotidate, n-C14:0) | H2O + 2-tetradecanoyl-sn-glycerol 3-phosphate <=> 2 H+ + Glycerol-3-phosphate + Myristic acid | cytosol | 3.1.1.5 | AXE84_RS06930 and AXE84_RS04255 and AXE84_RS07095 | -
Phosphatidylglycerol synthase (n-C14:0) | Glycerol-3-phosphate + CDP-1,2-ditetradecanoylglycerol <=> CMP + Phosphatidylglycerophosphate ditetradecanoyl | cytosol | 2.7.8.5 | AXE84_RS00390 and AXE84_RS10555 | -
Lysophospholipase L1 (2-acylglycerophosphotidate, n-C16:1) (periplasm) | H2O + 1-hexadec-9-enoyl-sn-glycerol 3-phosphate <=> 2 H+ + Glycerol-3-phosphate + hexadecenoate | cytosol | 3.1.1.5 | AXE84_RS06930 and AXE84_RS04255 and AXE84_RS07095 | -
Lysophospholipase L1 (2-acylglycerophosphotidate, n-C14:0) (periplasm) | H2O + 1-tetradecanoyl-sn-glycerol 3-phosphate <=> H+ + Glycerol-3-phosphate + Myristic acid | cytosol | 3.1.1.5 | AXE84_RS06930 and AXE84_RS04255 and AXE84_RS07095 | -
Phosphatidylglycerol synthase (n-C12:0) | Glycerol-3-phosphate + CDP-1,2-didodecanoylglycerol <=> CMP + Phosphatidylglycerophosphate didodecanoyl | cytosol | 2.7.8.5 | AXE84_RS00390 and AXE84_RS10555 | -
Phosphatidylglycerol synthase (n-C16:1) | Glycerol-3-phosphate + CDP-1,2-dihexadec-9-enoylglycerol <=> CMP + Phosphatidylglycerophosphate dihexadec-9-enoyl | cytosol | 2.7.8.5 | AXE84_RS00390 and AXE84_RS10555 | -
Lysophospholipase L2 (2-acylglycerophosphoethanolamine, n-C14:0) | H2O + 2-Acyl-sn-glycero-3-phosphoethanolamine tetradecanoyl <=> H+ + Glycerophosphoethanolamine + Myristic acid | cytosol | 3.1.1.5 | AXE84_RS06930 and AXE84_RS04255 and AXE84_RS07095 | -
Lysophospholipase L2 (2-acylglycerophosphoethanolamine, n-C18:1) | H2O + 2-Acyl-sn-glycero-3-phosphoethanolamine octadec-11-enoyl <=> H+ + Glycerophosphoethanolamine + octadecenoate | cytosol | 3.1.1.5 | AXE84_RS06930 and AXE84_RS04255 and AXE84_RS07095 | -
Lysophospholipase L2 (2-acylglycerophosphoethanolamine, n-C18:0) | H2O + 2-Acyl-sn-glycero-3-phosphoethanolamine (n-C18:0) <=> H+ + Glycerophosphoethanolamine + ocdca | cytosol | 3.1.1.5 | AXE84_RS06930 and AXE84_RS04255 and AXE84_RS07095 | -
Lysophospholipase L1 (2-acylglycerophosphoethanolamine, n-C14:0) (periplasm) | H2O + 1-Acyl-sn-glycero-3-phosphoethanolamine tetradecanoyl <=> H+ + Glycerophosphoethanolamine + Myristic acid | cytosol | 3.1.1.5 | AXE84_RS06930 and AXE84_RS04255 and AXE84_RS07095 | -
Lysophospholipase L1 (2-acylglycerophosphoethanolamine, n-C12:0) (periplasm) | H2O + 1-Acyl-sn-glycero-3-phosphoethanolamine dodecanoyl <=> H+ + Glycerophosphoethanolamine + ddca | cytosol | 3.1.1.5 | AXE84_RS06930 and AXE84_RS04255 and AXE84_RS07095 | -
Lysophospholipase L1 (2-acylglycerophosphoethanolamine, n-C16:0) (periplasm) | H2O + 1-Acyl-sn-glycero-3-phosphoethanolamine hexadecanoyl <=> H+ + Palmitate + Glycerophosphoethanolamine | cytosol | 3.1.1.5 | AXE84_RS06930 and AXE84_RS04255 and AXE84_RS07095 | -
Lysophospholipase L1 (2-acylglycerophosphoglycerol, n-C16:0) (periplasm) | H2O + 1-Acyl-sn-glycero-3-phosphoglycerol hexadecanoyl <=> H+ + Palmitate + Glycerophosphoglycerol | cytosol | 3.1.1.5 | AXE84_RS06930 and AXE84_RS04255 and AXE84_RS07095 | -
Lysophospholipase L2 (2-acylglycerophosphoglycerol, n-C16:0) | H2O + 2-Acyl-sn-glycero-3-phosphoglycerol hexadecanoyl <=> H+ + Palmitate + Glycerophosphoglycerol | cytosol | 3.1.1.5 | AXE84_RS06930 and AXE84_RS04255 and AXE84_RS07095 | -
Lysophospholipase L1 (2-acylglycerophosphoglycerol, n-C16:1) (periplasm) | H2O + 1-Acyl-sn-glycero-3-phosphoglycerol hexadec-9-enoyl <=> H+ + Glycerophosphoglycerol + hexadecenoate | cytosol | 3.1.1.5 | AXE84_RS06930 and AXE84_RS04255 and AXE84_RS07095 | -
Lysophospholipase L2 (2-acylglycerophosphoglycerol, n-C12:0) | H2O + 2-Acyl-sn-glycero-3-phosphoglycerol dodecanoyl <=> H+ + ddca + Glycerophosphoglycerol | cytosol | 3.1.1.5 | AXE84_RS06930 and AXE84_RS04255 and AXE84_RS07095 | -
Lysophospholipase L1 (2-acylglycerophosphoglycerol, n-C12:0) (periplasm) | H2O + 1-Acyl-sn-glycero-3-phosphoglycerol dodecanoyl <=> H+ + ddca + Glycerophosphoglycerol | cytosol | 3.1.1.5 | AXE84_RS06930 and AXE84_RS04255 and AXE84_RS07095 | -
Lysophospholipase L1 (2-acylglycerophosphoglycerol, n-C18:0) (periplasm) | H2O + 1-Acyl-sn-glycero-3-phosphoglycerol octadecanoyl <=> H+ + ocdca + Glycerophosphoglycerol | cytosol | 3.1.1.5 | AXE84_RS06930 and AXE84_RS04255 and AXE84_RS07095 | -
Lysophospholipase L2 (2-acylglycerophosphoglycerol, n-C18:0) | H2O + 2-Acyl-sn-glycero-3-phosphoglycerol octadecanoyl <=> H+ + ocdca + Glycerophosphoglycerol | cytosol | 3.1.1.5 | AXE84_RS06930 and AXE84_RS04255 and AXE84_RS07095 | -
Phospholipase A2 (phosphatidylethanolamine, n-C18:0) (periplasm) | 3 H+ + ocdca + L-2-Lysophosphatidylethanolamine => H2O + phosphatidylethanolamine dioctadecanoyl | cytosol | 3.1.1.4 | - | -
Phospholipase A2 (phosphatidylglycerol, n-C18:0) (periplasm) | H+ + ocdca + 1-Acyl-sn-glycero-3-phosphoglycerol octadecanoyl => H2O + Phosphatidylglycerol dioctadecanoyl | cytosol | 3.1.1.4 | - | -
Lysophospholipase L1 (2-acylglycerophosphoglycerol, n-C14:1) (periplasm) | H2O + 1-Acyl-sn-glycero-3-phosphoglycerol tetradec-7-enoyl <=> H+ + Glycerophosphoglycerol + tetradecenoate | cytosol | 3.1.1.5 | AXE84_RS06930 and AXE84_RS04255 and AXE84_RS07095 | -
Lysophospholipase L2 (2-acylglycerophosphoglycerol, n-C14:0) | H2O + 2-Acyl-sn-glycero-3-phosphoglycerol tetradecanoyl <=> H+ + Glycerophosphoglycerol + Myristic acid | cytosol | 3.1.1.5 | AXE84_RS06930 and AXE84_RS04255 and AXE84_RS07095 | -
Lysophospholipase L2 (2-acylglycerophosphoglycerol, n-C18:1) | H2O + 2-Acyl-sn-glycero-3-phosphoglycerol octadec-11-enoyl <=> H+ + Glycerophosphoglycerol + octadecenoate | cytosol | 3.1.1.5 | AXE84_RS06930 and AXE84_RS04255 and AXE84_RS07095 | -
Lysophospholipase L1 (2-acylglycerophosphoglycerol, n-C14:0) (periplasm) | H2O + 1-Acyl-sn-glycero-3-phosphoglycerol tetradecanoyl <=> H+ + Glycerophosphoglycerol + Myristic acid | cytosol | 3.1.1.5 | AXE84_RS06930 and AXE84_RS04255 and AXE84_RS07095 | -
Lysophospholipase L1 (2-acylglycerophosphoglycerol, n-C18:1) (periplasm) | H2O + 1-Acyl-sn-glycero-3-phosphoglycerol octadec-11-enoyl <=> H+ + Glycerophosphoglycerol + octadecenoate | cytosol | 3.1.1.5 | AXE84_RS06930 and AXE84_RS04255 and AXE84_RS07095 | -
Lysophospholipase L2 (2-acylglycerophosphoglycerol, n-C16:1) | H2O + 2-Acyl-sn-glycero-3-phosphoglycerol hexadec-9-enoyl <=> H+ + Glycerophosphoglycerol + hexadecenoate | cytosol | 3.1.1.5 | AXE84_RS06930 and AXE84_RS04255 and AXE84_RS07095 | -
Lysophospholipase L2 (2-acylglycerophosphoethanolamine, n-C16:1) | H2O + 2-Acyl-sn-glycero-3-phosphoethanolamine hexadec-9-enoyl <=> H+ + Glycerophosphoethanolamine + hexadecenoate | cytosol | 3.1.1.5 | AXE84_RS06930 and AXE84_RS04255 and AXE84_RS07095 | -
Lysophospholipase L1 (2-acylglycerophosphoethanolamine, n-C14:1) (periplasm) | H2O + 1-Acyl-sn-glycero-3-phosphoethanolamine tetradec-7-enoyl <=> H+ + Glycerophosphoethanolamine + tetradecenoate | cytosol | 3.1.1.5 | AXE84_RS06930 and AXE84_RS04255 and AXE84_RS07095 | -
1-tetradecanoyl-sn-glycerol 3-phosphate O-acyltransferase (n-C14:0) | H+ + Myristoyl-ACP + 1-tetradecanoyl-sn-glycerol 3-phosphate => ACP + 1,2-ditetradecanoyl-sn-glycerol 3-phosphate | cytosol | 2.3.1.51 | AXE84_RS00225 and AXE84_RS11825 and AXE84_RS09785 | -
1-octadecanoyl-sn-glycerol 3-phosphate O-acyltransferase (n-C18:0) | 2 H+ + Octadecanoyl-ACP + 1-octadecanoyl-sn-glycerol 3-phosphate <=> ACP + 1,2-dioctadecanoyl-sn-glycerol 3-phosphate | cytosol | 2.3.1.51 | AXE84_RS00225 and AXE84_RS11825 and AXE84_RS09785 | -
CDP-diacylglycerol synthetase (n-C18:0) | CTP + 1,2-dioctadecanoyl-sn-glycerol 3-phosphate <=> PPi + H+ + CDP-1,2-dioctadecanoylglycerol | cytosol | 2.7.7.41 | AXE84_RS09790 and AXE84_RS09335 | -
Phosphatidylserine syntase (n-C18:0) | L-Serine + CDP-1,2-dioctadecanoylglycerol => CMP + 2 H+ + phosphatidylserine dioctadecanoyl | cytosol | 2.7.8.8 | - | -
Phosphatidylserine decarboxylase (n-C18:0) | 2 H+ + phosphatidylserine dioctadecanoyl => CO2 + phosphatidylethanolamine dioctadecanoyl | cytosol | 4.1.1.65 | - | -
CDP-diacylglycerol synthetase (n-C14:0) | CTP + 1,2-ditetradecanoyl-sn-glycerol 3-phosphate <=> PPi + H+ + CDP-1,2-ditetradecanoylglycerol | cytosol | 2.7.7.41 | AXE84_RS09790 and AXE84_RS09335 | -
1-tetradecanoyl-sn-glycerol 3-phosphate O-acyltransferase (n-C12:0) | H+ + Dodecanoyl-ACP + 1-dodecanoyl-sn-glycerol 3-phosphate => ACP + 1,2-didodecanoyl-sn-glycerol 3-phosphate | cytosol | 2.3.1.51 | AXE84_RS00225 and AXE84_RS11825 and AXE84_RS09785 | -
CDP-diacylglycerol synthetase (n-C12:0) | CTP + 1,2-didodecanoyl-sn-glycerol 3-phosphate <=> PPi + H+ + CDP-1,2-didodecanoylglycerol | cytosol | 2.7.7.41 | AXE84_RS09790 and AXE84_RS09335 | -
sn-Glycero-3-phosphocholine glycerophosphohydrolase | H2O + Glycerophosphocholine => H+ + Glycerol-3-phosphate + Choline | cytosol | 3.1.4.2, 3.1.4.46 | AXE84_RS10755 and AXE84_RS08315 | -
1-hexadecanoyl-sn-glycerol 3-phosphate O-acyltransferase (n-C16:0) | H+ + Palmitoyl-ACP + 1-hexadecanoyl-sn-glycerol 3-phosphate => ACP + 1,2-dihexadecanoyl-sn-glycerol 3-phosphate | cytosol | 2.3.1.51 | AXE84_RS00225 and AXE84_RS11825 and AXE84_RS09785 | -
CDP-diacylglycerol synthetase (n-C16:0) | CTP + 1,2-dihexadecanoyl-sn-glycerol 3-phosphate <=> PPi + H+ + CDP-1,2-dihexadecanoylglycerol | cytosol | 2.7.7.41 | AXE84_RS09790 and AXE84_RS09335 | -
Lysophospholipase L1 (2-acylglycerophosphotidate, n-C14:1) (periplasm) | H2O + 1-tetradec-7-enoyl-sn-glycerol 3-phosphate => 2 H+ + Glycerol-3-phosphate + tetradecenoate | cytosol | 3.1.1.5 | AXE84_RS06930 and AXE84_RS04255 and AXE84_RS07095 | -
1-tetradec-7-enoyl-sn-glycerol 3-phosphate O-acyltransferase (n-C14:1) | H+ + Tetradecenoyl-ACP + 1-tetradec-7-enoyl-sn-glycerol 3-phosphate => ACP + 1,2-ditetradec-7-enoyl-sn-glycerol 3-phosphate | cytosol | 2.3.1.51 | AXE84_RS00225 and AXE84_RS11825 and AXE84_RS09785 | -
CDP-diacylglycerol synthetase (n-C14:1) | CTP + 1,2-ditetradec-7-enoyl-sn-glycerol 3-phosphate <=> PPi + H+ + CDP-1,2-ditetradec-7-enoylglycerol | cytosol | 2.7.7.41 | AXE84_RS09790 and AXE84_RS09335 | -
Lysophospholipase L2 (2-acylglycerophosphoglycerol, n-C14:1) | H2O + 2-Acyl-sn-glycero-3-phosphoglycerol tetradec-7-enoyl => H+ + Glycerophosphoglycerol + tetradecenoate | cytosol | 3.1.1.5 | AXE84_RS06930 and AXE84_RS04255 and AXE84_RS07095 | -
1-octadec-7-enoyl-sn-glycerol 3-phosphate O-acyltransferase (n-C18:1) | H+ + Octadecenoyl-ACP + 1-octadec-11-enoyl-sn-glycerol 3-phosphate => ACP + 1,2-dioctadec-11-enoyl-sn-glycerol 3-phosphate | cytosol | 2.3.1.51 | AXE84_RS00225 and AXE84_RS11825 and AXE84_RS09785 | -
CDP-diacylglycerol synthetase (n-C18:1) | CTP + 1,2-dioctadec-11-enoyl-sn-glycerol 3-phosphate <=> PPi + H+ + CDP-1,2-dioctadec-11-enoylglycerol | cytosol | 2.7.7.41 | AXE84_RS09790 and AXE84_RS09335 | -
Lysophospholipase L2 (2-acylglycerophosphoethanolamine, n-C14:1) | H2O + 2-Acyl-sn-glycero-3-phosphoethanolamine tetradec-7-enoyl => H+ + Glycerophosphoethanolamine + tetradecenoate | cytosol | 3.1.1.5 | AXE84_RS06930 and AXE84_RS04255 and AXE84_RS07095 | -
1-hexadec-7-enoyl-sn-glycerol 3-phosphate O-acyltransferase (n-C16:1) | H+ + Hexadecenoyl-ACP + 1-hexadec-9-enoyl-sn-glycerol 3-phosphate => ACP + 1,2-dihexadec-9-enoyl-sn-glycerol 3-phosphate | cytosol | 2.3.1.51 | AXE84_RS00225 and AXE84_RS11825 and AXE84_RS09785 | -
CDP-diacylglycerol synthetase (n-C16:1) | CTP + 1,2-dihexadec-9-enoyl-sn-glycerol 3-phosphate <=> PPi + H+ + CDP-1,2-dihexadec-9-enoylglycerol | cytosol | 2.7.7.41 | AXE84_RS09790 and AXE84_RS09335 | -
Lysophospholipase L1 (2-acylglycerophosphoethanolamine, n-C18:0) (periplasm) | H2O + H+ + L-2-Lysophosphatidylethanolamine => Glycerophosphoethanolamine + ocdca | cytosol | 3.1.1.5 | AXE84_RS06930 and AXE84_RS04255 and AXE84_RS07095 | -
Lysophospholipase L2 (2-acylglycerophosphotidate, n-C14:1) | H2O + 2-tetradec-7-enoyl-sn-glycerol 3-phosphate => 2 H+ + Glycerol-3-phosphate + tetradecenoate | cytosol | 3.1.1.5 | AXE84_RS06930 and AXE84_RS04255 and AXE84_RS07095 | -

Genes: AXE84_RS06930, AXE84_RS04255, AXE84_RS07095, AXE84_RS00225, AXE84_RS11825, AXE84_RS09785, AXE84_RS09790, AXE84_RS09335, AXE84_RS08315, AXE84_RS10755, AXE84_RS00220, AXE84_RS00390, AXE84_RS10555, AXE84_RS00840, AXE84_RS06385, AXE84_RS00780